Organism: Homo sapiens
Category: Metabolite Pathway / Metabolic

Reactions
1. NADH + Dihydroxyacetone phosphate + Hydrogen Ion => NAD + Glycerol 3-phosphate; enzyme: Glycerol-3-phosphate dehydrogenase [NAD(+)], cytoplasmic (GPD1)
2. Eicosanoyl-CoA + Glycerol 3-phosphate => Coenzyme A + LPA(20:0/0:0); enzyme: Glycerol-3-phosphate acyltransferase 1, mitochondrial (GPAM)
3. Anteisoheptadecanoyl-CoA + LPA(20:0/0:0) => Coenzyme A + PA(20:0/a-17:0); enzyme: 1-acyl-sn-glycerol-3-phosphate acyltransferase alpha (AGPAT1)
4. Water + PA(20:0/a-17:0) => DG(20:0/a-17:0/0:0) + Phosphate; enzyme: Phosphatidate phosphatase LPIN1 (LPIN1)
5. Palmityl-CoA + DG(20:0/a-17:0/0:0) => Coenzyme A + TG(20:0/a-17:0/16:0); enzyme: Diacylglycerol O-acyltransferase 1 (DGAT1)

Linked pathways
Glycolysis via Dihydroxyacetone phosphate

Proteins
Glycerol-3-phosphate acyltransferase 1, mitochondrial (GPAM, Q9HCL2); Glycerol-3-phosphate dehydrogenase [NAD(+)], cytoplasmic (GPD1, P21695); 1-acyl-sn-glycerol-3-phosphate acyltransferase alpha (AGPAT1, Q99943); Diacylglycerol O-acyltransferase 1 (DGAT1, O75907); Phosphatidate phosphatase LPIN1 (LPIN1, Q14693)

Metabolites
Anteisoheptadecanoyl-CoA; Coenzyme A; DG(20:0/a-17:0/0:0); Dihydroxyacetone phosphate; Eicosanoyl-CoA; Glycerol 3-phosphate; Hydrogen Ion; LPA(20:0/0:0); NAD; NADH; PA(20:0/a-17:0); Palmityl-CoA; Phosphate; TG(20:0/a-17:0/16:0); Water

Description
A triglyceride (TG, triacylglycerol, TAG, or triacylglyceride) is an ester derived from glycerol and three fatty acids. Triglycerides are the main constituents of body fat in humans and other animals, as well as vegetable fat. They are also present in the blood to enable the bidirectional transference of adipose fat and blood glucose from the liver, and are a major component of human skin oils. (Wikipedia) De novo biosynthesis of triglycerides is also known as the phosphatidic acid pathway, and it is mainly associated with the liver and adipose tissue. All membrane-localized enzymes are coloured dark green in the image. First, dihydroxyacetone phosphate (or glycerone phosphate) from glycolysis is used by the cytosolic enzyme glycerol-3-phosphate dehydrogenase [NAD(+)] to synthesize sn-glycerol 3-phosphate. Second, the mitochondrial outer membrane enzyme glycerol-3-phosphate acyltransferase esterifies an acyl-group to the sn-1 position of sn-glycerol 3-phosphate to form 1-acyl-sn-glycerol 3-phosphate (lysophosphatidic acid or LPA). The next three steps are localized to the endoplasmic reticulum membrane. The enzyme 1-acyl-sn-glycerol-3-phosphate acyltransferase converts LPA into phosphatidic acid (1,2-diacyl-sn-glycerol 3-phosphate) by esterifying an acyl-group to the sn-2 position of the glycerol backbone. Next, magnesium-dependent phosphatidate phosphatase catalyzes the conversion of phosphatidic acid into diacylglycerol. Last, the enzyme diacylglycerol O-acyltransferase synthesizes triacylglycerol from diacylglycerol and a fatty acyl-CoA.

References
PMID 18238778, PMID 21873652, PMID 16214399, PMID 8944226, PMID 24549054, PMID 7772607, PMID 14702039, PMID 17974005

Pathway: De Novo Triacylglycerol Biosynthesis TG(20:0/a-17:0/16:0) (SMP0033988, PW034890)